# Mismatch repair - Haloplanus rubicundus CBA1113
KEGG pathway haj03430
Organism: Haloplanus rubicundus CBA1113 (Prokaryotes > Archaea > Methanobacteriota > Haloplanus)
Projected from a reference pathway through KEGG orthologs, so not all of it need apply to this organism.
Class: Genetic Information Processing > Replication and repair

Genes:
  DU500_01495: DNA mismatch repair protein MutS [K03555]
  DU500_04115: DNA mismatch repair protein MutS [K03555]
  DU500_02665: endonuclease MutS2 [K07456]
  DU500_15910: DNA mismatch repair protein [K07456]
  mutL (DU500_01520): DNA mismatch repair endonuclease MutL [K03572]
  mutL (DU500_04120): DNA mismatch repair endonuclease MutL [K03572]
  DU500_00850: ATP-dependent helicase [K03657; EC 5.6.2.4]
  DU500_14775: ATP-dependent helicase [K03657; EC 5.6.2.4]
  DU500_03610: recombinase RecJ [K07462; EC 3.1.-.-]
  DU500_10350: NAD-dependent DNA ligase LigA [K01972; EC 6.5.1.2]
  DU500_09035: DNA adenine methylase [K06223; EC 2.1.1.72]
  DU500_17110: DNA adenine methylase [K06223; EC 2.1.1.72]
  DU500_02580: DNA polymerase sliding clamp [K04802]
  DU500_17320: DNA polymerase sliding clamp [K04802]
  DU500_17865: DNA polymerase sliding clamp [K04802]
  DU500_01960: single-stranded DNA binding protein [K07466]
  DU500_13615: ATP-dependent DNA ligase [K10747; EC 6.5.1.1, 6.5.1.6, 6.5.1.7]
